Peptidoglycan biosynthesis in Hydrogenobaculum sp. (strain Y04AAS1)
Subsystem of Path2Models BMID000000140600, a genome-scale metabolic model of Hydrogenobaculum sp. (strain Y04AAS1). It holds 14 reactions and 20 genes.
The model assigns no subsystems; reactions are grouped by the KEGG pathway of their KEGG reaction, so a group may be only a fragment of its pathway. Arrows are two-way because the pipeline did not curate directions.

reaction | equation | compartment | EC | gene rule | PMID
UDP-N-acetylmuramoyl-L-alanyl-D-glutamyl-meso-2,6-diaminoheptanedioate:D-alanyl-D-alanine ligase(ADP-forming) | H(+) + UDP-N-acetylmuramoyl-L-alanyl-D-glutamyl-6-carboxy-L-lysyl-D-alanyl-D-alanine + ADP + phosphate <-> UDP-N-acetylmuramoyl-L-alanyl-D-gamma-glutamyl-meso-2,6-diaminoheptanedioate(4-) + ATP + D-alanyl-D-alanine | intracellular | 6.3.2.10, 6.3.2.15 | HY04AAS1_1362 or MetaCyc_GH30_1408_MONOMER | -
D-alanine:D-alanine ligase (ADP-forming) | H(+) + D-alanyl-D-alanine + ADP + phosphate <-> 2 D-alanine zwitterion + ATP | intracellular | 6.3.2.4 | HY04AAS1_0137 or MetaCyc_GH30_145_MONOMER | -
UDP-N-acetylmuramoyl-L-alanyl-D-glutamyl-L-lysine:alanyl-D-alanine ligase (ADP-forming) | H(+) + ADP + UDP-N-acetyl-alpha-D-muramoyl-L-alanyl-gamma-D-glutamyl-L-lysyl-D-alanyl-D-alanine + phosphate <-> ATP + D-alanyl-D-alanine + UDP-N-acetylmuramoyl-L-alanyl-D-gamma-glutamyl-L-lysine(3-) | intracellular | 6.3.2.10 | HY04AAS1_1362 | -
UDP-N-acetylmuramoyl-L-alanyl-D-glutamate:(L)-meso-2,6-diaminoheptanedioate gamma-ligase (ADP-forming) | H(+) + UDP-N-acetylmuramoyl-L-alanyl-D-gamma-glutamyl-meso-2,6-diaminoheptanedioate(4-) + ADP + phosphate <-> ATP + meso-2,6-diaminopimelic acid dizwitterion + UDP-N-acetylmuramoyl-L-alanyl-D-glutamate(4-) | intracellular | 6.3.2.13 | HY04AAS1_1481 or MetaCyc_GH30_1533_MONOMER | -
UDP-N-acetylmuramoyl-L-alanine:D-glutamate ligase(ADP-forming) | H(+) + ADP + phosphate + UDP-N-acetylmuramoyl-L-alanyl-D-glutamate(4-) <-> UDP-N-acetylmuramoyl-L-alaninate(3-) + ATP + D-glutamate | intracellular | 6.3.2.9 | HY04AAS1_1516 or MetaCyc_GH30_1569_MONOMER | -
UDP-N-acetylmuramate:L-alanine ligase (ADP-forming) | H(+) + UDP-N-acetylmuramoyl-L-alaninate(3-) + ADP + phosphate <-> ATP + L-alanine zwitterion + UDP-N-acetyl-alpha-D-muramate | intracellular | 6.3.2.8 | HY04AAS1_0587 or MetaCyc_GH30_605_MONOMER | -
UDP-N-acetylmuramate:NADP+ oxidoreductase | H(+) + NADH(2-) + UDP-N-acetyl-3-O-(1-carboxylatovinyl)-alpha-D-glucosamine <-> UDP-N-acetyl-alpha-D-muramate + NAD(+) | intracellular | 1.1.1.158 | HY04AAS1_0138 | -
UDP-N-acetylmuramate:NADP+ oxidoreductase | H(+) + UDP-N-acetyl-3-O-(1-carboxylatovinyl)-alpha-D-glucosamine + NADPH <-> NADP(+) + UDP-N-acetyl-alpha-D-muramate | intracellular | 1.1.1.158 | HY04AAS1_0138 or MetaCyc_GH30_146_MONOMER | -
undecaprenyl-diphosphate phosphohydrolase | H2O + Undecaprenyl diphosphate <-> H(+) + ditrans,octacis-undecaprenyl phosphate + phosphate | intracellular | 3.6.1.27 | HY04AAS1_0395 or MetaCyc_GH30_411_MONOMER | -
UDPMurAc(oyl-L-Ala-D-gamma-Glu-L-Lys-D-Ala-D-Ala):undecaprenyl-phosphate phospho-N-acetylmuramoyl-pentapeptide-transferase | undecaprenyldiphosphonato-N-acetylmuramoyl-L-alanyl-D-gamma-glutamyl-L-lysyl-D-alanyl-D-alanine + UMP(2-) <-> UDP-N-acetyl-alpha-D-muramoyl-L-alanyl-gamma-D-glutamyl-L-lysyl-D-alanyl-D-alanine + ditrans,octacis-undecaprenyl phosphate | intracellular | 2.7.8.13 | HY04AAS1_1185 | -
UDP-N-acetylmuramoyl-L-alanyl-gamma-D-glutamyl-meso-2,6-diaminopimeloyl-D-alanyl-D-alanine:undecaprenyl-phosphate phospho-N-acetylmuramoyl-pentapeptide-transferase | UDP-N-acetylmuramoyl-L-alanyl-D-glutamyl-6-carboxy-L-lysyl-D-alanyl-D-alanine + ditrans,octacis-undecaprenyl phosphate <-> N-acetylmuramoyl-L-alanyl-D-glutamyl-meso-2,6-diaminopimelyl-D-alanyl-D-alanine-diphosphoundecaprenol + UMP(2-) | intracellular | 2.7.8.13 | HY04AAS1_1185 or MetaCyc_GH30_1224_MONOMER | -
UDP-N-acetyl-D-glucosamine:undecaprenyl-diphospho-N-acetylmuramoyl-L-alanyl-gamma-D-glutamyl-meso-2,6-diaminopimeloyl-D-alanyl-D-alanine 4-beta-N-acetylglucosaminlytransferase | H(+) + N-acetylmuramoyl-L-alanyl-D-glutamyl-meso-2,6-diaminopimelyl-D-alanyl-D-alanine-diphosphoundecaprenyl-N-acetylglucosamine + UDP <-> N-acetylmuramoyl-L-alanyl-D-glutamyl-meso-2,6-diaminopimelyl-D-alanyl-D-alanine-diphosphoundecaprenol + UDP-N-acetyl-alpha-D-glucosamine(2-) | intracellular | 2.4.1.227 | HY04AAS1_0213 or MetaCyc_GH30_224_MONOMER | -
Phosphoenolpyruvate:UDP-N-acetyl-D-glucosamine 1-carboxyvinyl-transferase | UDP-N-acetyl-alpha-D-glucosamine(2-) + phosphoenolpyruvate <-> UDP-N-acetyl-3-O-(1-carboxylatovinyl)-alpha-D-glucosamine + phosphate | intracellular | 2.5.1.7 | HY04AAS1_1629 or MetaCyc_GH30_1683_MONOMER | -
UDP-N-acetyl-D-glucosamine:N-acetyl-alpha-D-muramyl(oyl-L-Ala-gamma-D-Glu-L-Lys-D-Ala-D-Ala)-diphosphoundecaprenol 4-beta-N-acetylglucosaminlytransferase | H(+) + undecaprenyldiphosphonato-N-acetyl-(N-acetylglucosaminyl)muramoyl-L-alanyl-gamma-D-glutamyl-L-lysyl-D-alanyl-D-alanine + UDP <-> undecaprenyldiphosphonato-N-acetylmuramoyl-L-alanyl-D-gamma-glutamyl-L-lysyl-D-alanyl-D-alanine + UDP-N-acetyl-alpha-D-glucosamine(2-) | intracellular | 2.4.1.227 | HY04AAS1_0213 or MetaCyc_GH30_224_MONOMER | -